blankName (saracardoso/Metabolic_Models): Pool reactions
Organism: Homo sapiens
25 reactions and 19 genes.

1. MAR00010, EC 3.1.1.23
   1-acylglycerol-VLDL pool + H2O -> glycerol + fatty acid-VLDL pool  (cytosol)
   Genes: MGLL or ABHD12 or ABHD6 Closed in the default model.

2. MAR00011
   0.5 fatty acid-chylomicron pool + 0.5 fatty acid-VLDL pool -> fatty acid-uptake pool  (extracellular) Closed in the default model.

3. MAR00012
   fatty acid-uptake pool -> 0.0001 (10Z)-heptadecenoic acid + 0.0001 (11Z,14Z)-eicosadienoic acid + 0.0001 (11Z,14Z,17Z)-eicosatrienoic acid + 0.0001 (13Z)-eicosenoic acid + 0.0001 (13Z)-octadecenoic acid + 0.0001 (13Z,16Z)-docosadienoic acid + 0.0001 (4Z,7Z,10Z,13Z,16Z)-DPA + 0.0001 (6Z,9Z)-octadecadienoic acid + 0.0001 (6Z,9Z,12Z,15Z,18Z)-TPA + 0.0001 (6Z,9Z,12Z,15Z,18Z,21Z)-THA + 0.0001 (7Z)-octadecenoic acid + 0.0001 (7Z)-tetradecenoic acid + 0.0001 (9E)-tetradecenoic acid + 0.0001 (9Z,12Z,15Z,18Z)-TTA + 0.0001 (9Z,12Z,15Z,18Z,21Z)-TPA + 0.0001 10,13,16,19-docosatetraenoic acid + 0.0001 10,13,16-docosatriynoic acid + 0.0001 12,15,18,21-tetracosatetraenoic acid + 0.0001 13,16,19-docosatrienoic acid + 0.0001 7-palmitoleic acid + 0.0001 8,11-eicosadienoic acid + 0.0001 9-eicosenoic acid + 0.0001 9-heptadecylenic acid + 0.0001 adrenic acid + 0.0082 arachidonate + 0.0001 behenic acid + 0.0001 cerotic acid + 0.0001 cis-cetoleic acid + 0.0001 cis-erucic acid + 0.0001 cis-gondoic acid + 0.0001 cis-vaccenic acid + 0.0041 DHA + 0.002 dihomo-gamma-linolenate + 0.0001 DPA + 0.0001 eicosanoate + 0.0001 elaidate + 0.001 EPA + 0.0001 gamma-linolenate + 0.0001 henicosanoic acid + 0.0001 lauric acid + 0.0001 lignocerate + 0.1535 linoleate + 0.0092 linolenate + 0.0001 margaric acid + 0.0001 mead acid + 0.0338 myristic acid + 0.0001 nervonic acid + 0.0001 nonadecylic acid + 0.3837 oleate + 0.0001 omega-3-arachidonic acid + 0.3015 palmitate + 0.0522 palmitolate + 0.0001 pentadecylic acid + 0.0001 physeteric acid + 0.046 stearate + 0.0001 stearidonic acid + 0.0001 tricosanoic acid + 0.0001 tridecylic acid + 0.0001 ximenic acid  (extracellular) Closed in the default model.

4. MAR00013, EC 3.1.1.34
   HDL -> 20 cholesterol + 160 cholesterol-ester pool + HDL remnant  (extracellular)
   Genes: LPL Closed in the default model.

5. MAR00014, EC 3.1.1.34
   LDL -> 680 cholesterol + 1515 cholesterol-ester pool + LDL remnant  (extracellular)
   Genes: LPL

6. MAR00477
   2 bile-PC pool + PC-LD pool + PE-LD pool -> phospholipids extracellular pool  (extracellular) Closed in the default model.

7. MAR01185
   4(R)-hydroxy-dodec-(6Z)-enoate + CoA -> (2E)-dodecenoyl-CoA + H+ + O2  (mitochondria)

8. MAR01227
   4(S)-hydroxy-dodec-(6Z)-enoate + CoA -> (2E)-dodecenoyl-CoA + H+ + O2  (mitochondria)

9. MAR05233
   HDL remnant -> 2 apoA1 + 30 H+ + 90 PC-LD pool + 25 PE-LD pool + 30 PS-LD pool + 75 SM pool  (lysosome) Closed in the default model.

10. MAR05234
   2 apoA1 + 20 cholesterol + 160 cholesterol-ester pool + 30 H+ + 90 PC-LD pool + 25 PE-LD pool + 30 PS-LD pool + 75 SM pool -> HDL  (endoplasmic reticulum) Closed in the default model.

11. MAR05238
   LDL remnant -> 25 2-lysolecithin pool + apoB100 + 110 CDP-diacylglycerol-LD-PI pool + 220 H+ + 425 PC-LD pool + 30 PE-LD pool + 160 SM pool  (lysosome)

12. MAR05239
   25 2-lysolecithin pool + apoB100 + 110 CDP-diacylglycerol-LD-PI pool + 680 cholesterol + 1515 cholesterol-ester pool + 220 H+ + 425 PC-LD pool + 30 PE-LD pool + 160 SM pool -> LDL  (endoplasmic reticulum) Closed in the default model.

13. MAR05243
   VLDL remnant -> 165 2-lysolecithin pool + apoB100 + 7 apoE + 500 cholesterol + 1645 cholesterol-ester pool + H+ + 2165 PC-LD pool + 185 PE-LD pool + PI pool + 755 SM pool  (lysosome) Closed in the default model.

14. cholesterol-ester pool formation and breakdown (MAR10037)
   cholesterol-ester pool <-> 0.0004 cholesterol-ester-10,13,16,19-docosa + 0.0004 cholesterol-ester-10,13,16-docosa + 0.0004 cholesterol-ester-10-hepta + 0.0004 cholesterol-ester-11,14,17-eico + 0.0004 cholesterol-ester-11,14-eicosa + 0.0004 cholesterol-ester-11-docose + 0.0004 cholesterol-ester-11-eico + 0.0004 cholesterol-ester-12,15,18,21-tetracosa + 0.0004 cholesterol-ester-13,16,19-doco + 0.0004 cholesterol-ester-13,16-docosa + 0.0004 cholesterol-ester-13-docose + 0.0004 cholesterol-ester-13-eicose + 0.0004 cholesterol-ester-13-octade + 0.0004 cholesterol-ester-15-tetra + 0.0278 cholesterol-ester-4,7,10,13,16,19-doco + 0.0038 cholesterol-ester-4,7,10,13,16-docosa + 0.0116 cholesterol-ester-5,8,11,14,17-eico + 0.0004 cholesterol-ester-5,8,11-eico + 0.0004 cholesterol-ester-5-tetra + 0.0004 cholesterol-ester-6,9,12,15,18,21-tetra + 0.0004 cholesterol-ester-6,9,12,15,18-tetraco + 0.0025 cholesterol-ester-6,9,12,15-octa + 0.0004 cholesterol-ester-6,9-octa + 0.0059 cholesterol-ester-7,10,13,16,19-docosa + 0.0014 cholesterol-ester-7,10,13,16-docosa + 0.0004 cholesterol-ester-7-hexa + 0.0004 cholesterol-ester-7-octade + 0.0004 cholesterol-ester-7-tetrade + 0.0115 cholesterol-ester-8,11,14,17-eico + 0.0004 cholesterol-ester-8,11-eico + 0.0004 cholesterol-ester-9,12,15,18,21-tetra + 0.0004 cholesterol-ester-9,12,15,18-tetraco + 0.0004 cholesterol-ester-9-eicose + 0.0004 cholesterol-ester-9-heptade + 0.0004 cholesterol-ester-9-octa + 0.0004 cholesterol-ester-9-tetrade + 0.1083 cholesterol-ester-arach + 0.025 cholesterol-ester-cis-vac + 0.0215 cholesterol-ester-dihomo-gamma + 0.0004 cholesterol-ester-docosa + 0.0004 cholesterol-ester-eico + 0.0029 cholesterol-ester-gamma-lin + 0.0004 cholesterol-ester-heneico + 0.0004 cholesterol-ester-hepta + 0.0004 cholesterol-ester-hexacosa + 0.0004 cholesterol-ester-hexecose + 0.0004 cholesterol-ester-laur + 0.1915 cholesterol-ester-lin + 0.0084 cholesterol-ester-linolen + 0.0133 cholesterol-ester-myrist + 0.0004 cholesterol-ester-nanode + 0.1545 cholesterol-ester-ol + 0.222 cholesterol-ester-palm + 0.0219 cholesterol-ester-palmn + 0.0004 cholesterol-ester-penta + 0.1498 cholesterol-ester-stea + 0.0004 cholesterol-ester-tetraco + 0.0004 cholesterol-ester-trico + 0.0004 cholesterol-ester-tridec  (lysosome)

15. MAR05244
   165 2-lysolecithin pool + apoB100 + 7 apoE + 500 cholesterol + 1645 cholesterol-ester pool + H+ + 2165 PC-LD pool + 185 PE-LD pool + PI pool + 755 SM pool + 10385 TAG-VLDL pool -> VLDL  (endoplasmic reticulum) Closed in the default model.

16. MAR05247
   chylomicron remnant -> 2-lysolecithin pool + apoB48 + apoE + 2 cholesterol + 3 cholesterol-ester pool + 2 H+ + PC-LD pool + PE-LD pool + PI pool + PS-LD pool + SM pool + 90 TAG-chylomicron pool  (lysosome) Closed in the default model.

17. MAR09022
   TAG-extraction -> 0.5 TAG-chylomicron pool + 0.5 TAG-VLDL pool  (extracellular)

18. 1-acylglycerol-3-phosphate pool formation and breakdown (MAR10035)
   1-acylglycerol-3P pool -> 0.0004 1-acylglycerol-3P-10,13,16,19-doco + 0.0004 1-acylglycerol-3P-10,13,16-docosa + 0.0004 1-acylglycerol-3P-10-heptade + 0.0004 1-acylglycerol-3P-11,14,17-eico + 0.0004 1-acylglycerol-3P-11,14-eicosa + 0.0004 1-acylglycerol-3P-11-docose + 0.0004 1-acylglycerol-3P-11-eico + 0.0004 1-acylglycerol-3P-12,15,18,21-tetra + 0.0004 1-acylglycerol-3P-13,16,19-doco + 0.0004 1-acylglycerol-3P-13,16-docosa + 0.0004 1-acylglycerol-3P-13-docose + 0.0004 1-acylglycerol-3P-13-eicose + 0.0004 1-acylglycerol-3P-13-octade + 0.0004 1-acylglycerol-3P-15-tetra + 0.0278 1-acylglycerol-3P-4,7,10,13,16,19-doco + 0.0038 1-acylglycerol-3P-4,7,10,13,16-docosa + 0.0116 1-acylglycerol-3P-5,8,11,14,17-eico + 0.0004 1-acylglycerol-3P-5,8,11-eico + 0.0004 1-acylglycerol-3P-5-tetrade + 0.0004 1-acylglycerol-3P-6,9,12,15,18,21-tetra + 0.0004 1-acylglycerol-3P-6,9,12,15,18-tetraco + 0.0025 1-acylglycerol-3P-6,9,12,15-octa + 0.0004 1-acylglycerol-3P-6,9-octa + 0.0059 1-acylglycerol-3P-7,10,13,16,19-docosa + 0.0014 1-acylglycerol-3P-7,10,13,16-docosa + 0.0004 1-acylglycerol-3P-7-hexade + 0.0004 1-acylglycerol-3P-7-octade + 0.0004 1-acylglycerol-3P-7-tetrade + 0.0115 1-acylglycerol-3P-8,11,14,17-eico + 0.0004 1-acylglycerol-3P-8,11-eico + 0.0004 1-acylglycerol-3P-9,12,15,18,21-tetra + 0.0004 1-acylglycerol-3P-9,12,15,18-tetraco + 0.0004 1-acylglycerol-3P-9-eicose + 0.0004 1-acylglycerol-3P-9-heptade + 0.0004 1-acylglycerol-3P-9-octade + 0.0004 1-acylglycerol-3P-9-tetrade + 0.1083 1-acylglycerol-3P-arach + 0.025 1-acylglycerol-3P-cis-vac + 0.0215 1-acylglycerol-3P-dihomo-gamma + 0.0004 1-acylglycerol-3P-docosa + 0.0004 1-acylglycerol-3P-eico + 0.0029 1-acylglycerol-3P-gamma-lin + 0.0004 1-acylglycerol-3P-heneico + 0.0004 1-acylglycerol-3P-heptade + 0.0004 1-acylglycerol-3P-hexacosa + 0.0004 1-acylglycerol-3P-hexecose + 0.0004 1-acylglycerol-3P-laur + 0.1915 1-acylglycerol-3P-lin + 0.0084 1-acylglycerol-3P-linolen + 0.0133 1-acylglycerol-3P-myrist + 0.0004 1-acylglycerol-3P-nanode + 0.1545 1-acylglycerol-3P-ol + 0.222 1-acylglycerol-3P-palm + 0.0219 1-acylglycerol-3P-palmn + 0.0004 1-acylglycerol-3P-pentade + 0.1498 1-acylglycerol-3P-stea + 0.0004 1-acylglycerol-3P-tetraco + 0.0004 1-acylglycerol-3P-trico + 0.0004 1-acylglycerol-3P-tridec  (cytosol) Closed in the default model.

19. MAR00561
   0.0001 1-acylglycerol-3P-10,13,16,19-doco + 0.0001 1-acylglycerol-3P-10,13,16-docosa + 0.0001 1-acylglycerol-3P-10-heptade + 0.0001 1-acylglycerol-3P-11,14,17-eico + 0.0001 1-acylglycerol-3P-11,14-eicosa + 0.0001 1-acylglycerol-3P-11-docose + 0.0001 1-acylglycerol-3P-11-eico + 0.0001 1-acylglycerol-3P-12,15,18,21-tetra + 0.0001 1-acylglycerol-3P-13,16,19-doco + 0.0001 1-acylglycerol-3P-13,16-docosa + 0.0001 1-acylglycerol-3P-13-docose + 0.0001 1-acylglycerol-3P-13-eicose + 0.0001 1-acylglycerol-3P-13-octade + 0.0001 1-acylglycerol-3P-15-tetra + 0.0081 1-acylglycerol-3P-4,7,10,13,16,19-doco + 0.0016 1-acylglycerol-3P-4,7,10,13,16-docosa + 0.0003 1-acylglycerol-3P-5,8,11,14,17-eico + 0.0001 1-acylglycerol-3P-5,8,11-eico + 0.0001 1-acylglycerol-3P-5-tetrade + 0.0001 1-acylglycerol-3P-6,9,12,15,18,21-tetra + 0.0001 1-acylglycerol-3P-6,9,12,15,18-tetraco + 0.0025 1-acylglycerol-3P-6,9,12,15-octa + 0.0001 1-acylglycerol-3P-6,9-octa + 0.0018 1-acylglycerol-3P-7,10,13,16,19-docosa + 0.0032 1-acylglycerol-3P-7,10,13,16-docosa + 0.0229 1-acylglycerol-3P-7-hexade + 0.0001 1-acylglycerol-3P-7-octade + 0.0001 1-acylglycerol-3P-7-tetrade + 0.0001 1-acylglycerol-3P-8,11,14,17-eico + 0.0001 1-acylglycerol-3P-8,11-eico + 0.0001 1-acylglycerol-3P-9,12,15,18,21-tetra + 0.0001 1-acylglycerol-3P-9,12,15,18-tetraco + 0.0001 1-acylglycerol-3P-9-eicose + 0.0001 1-acylglycerol-3P-9-heptade + 0.0001 1-acylglycerol-3P-9-octade + 0.0001 1-acylglycerol-3P-9-tetrade + 0.0521 1-acylglycerol-3P-arach + 0.0217 1-acylglycerol-3P-cis-vac + 0.0023 1-acylglycerol-3P-dihomo-gamma + 0.0001 1-acylglycerol-3P-docosa + 0.0001 1-acylglycerol-3P-eico + 0.003 1-acylglycerol-3P-gamma-lin + 0.0001 1-acylglycerol-3P-heneico + 0.0001 1-acylglycerol-3P-heptade + 0.0001 1-acylglycerol-3P-hexacosa + 0.0001 1-acylglycerol-3P-hexecose + 0.0001 1-acylglycerol-3P-laur + 0.281 1-acylglycerol-3P-lin + 0.0119 1-acylglycerol-3P-linolen + 0.0024 1-acylglycerol-3P-myrist + 0.0001 1-acylglycerol-3P-nanode + 0.4226 1-acylglycerol-3P-ol + 0.12 1-acylglycerol-3P-palm + 0.0001 1-acylglycerol-3P-palmn + 0.0001 1-acylglycerol-3P-pentade + 0.0384 1-acylglycerol-3P-stea + 0.0001 1-acylglycerol-3P-tetraco + 0.0001 1-acylglycerol-3P-trico + 0.0001 1-acylglycerol-3P-tridec -> 1-acylglycerol-3P-bile-PC pool  (cytosol)
   Evidence: PMID 3111757 Closed in the default model.

20. acyl-CoA pool formation and breakdown (MAR10036)
   acyl-CoA pool -> 0.0004 (10Z)-heptadecenoyl-CoA + 0.0004 (11Z)-docosenoyl-CoA + 0.0004 (11Z)-eicosenoyl-CoA + 0.0004 (11Z,14Z)-eicosadienoyl-CoA + 0.0004 (11Z,14Z,17Z)-eicosatrienoyl-CoA + 0.0004 (13Z)-docosenoyl-CoA + 0.0004 (13Z)-eicosenoyl-CoA + 0.0004 (13Z)-octadecenoyl-CoA + 0.0004 (13Z,16Z)-docosadienoyl-CoA + 0.0004 (15Z)-tetracosenoyl-CoA + 0.0038 (4Z,7Z,10Z,13Z,16Z)-docosapentaenoyl-CoA + 0.0278 (4Z,7Z,10Z,13Z,16Z,19Z)-docosahexaenoyl-CoA + 0.0004 (5Z,8Z,11Z)-eicosatrienoyl-CoA + 0.0116 (5Z,8Z,11Z,14Z,17Z)-eicosapentaenoyl-CoA + 0.0004 (6Z,9Z)-octadecadienoyl-CoA + 0.0025 (6Z,9Z,12Z,15Z)-octadecatetraenoyl-CoA + 0.0004 (6Z,9Z,12Z,15Z,18Z)-tetracosapentaenoyl-CoA + 0.0004 (6Z,9Z,12Z,15Z,18Z,21Z)-tetracosahexaenoyl-CoA + 0.0004 (7Z)-octadecenoyl-CoA + 0.0004 (7Z)-tetradecenoyl-CoA + 0.0014 (7Z,10Z,13Z,16Z)-docosatetraenoyl-CoA + 0.0059 (7Z,10Z,13Z,16Z,19Z)-docosapentaenoyl-CoA + 0.0004 (8Z,11Z)-eicosadienoyl-CoA + 0.0115 (8Z,11Z,14Z,17Z)-eicosatetraenoyl-CoA + 0.0004 (9E)-octadecenoyl-CoA + 0.0004 (9E)-tetradecenoyl-CoA + 0.0004 (9Z,12Z,15Z,18Z)-tetracosatetraenoyl-CoA + 0.0004 (9Z,12Z,15Z,18Z,21Z)-tetracosapentaenoyl-CoA + 0.0004 10,13,16,19-docosatetraenoyl-CoA + 0.0004 10,13,16-docosatrienoyl-CoA + 0.0004 12,15,18,21-tetracosatetraenoyl-CoA + 0.0004 13,16,19-docosatrienoyl-CoA + 0.0004 5-tetradecenoyl-CoA + 0.0004 7-hexadecenoyl-CoA + 0.0004 9-eicosenoyl-CoA + 0.0004 9-heptadecenoyl-CoA + 0.1083 arachidonyl-CoA + 0.025 cis-vaccenoyl-CoA + 0.0215 dihomo-gamma-linolenoyl-CoA + 0.0004 docosanoyl-CoA + 0.0004 eicosanoyl-CoA + 0.0029 gamma-linolenoyl-CoA + 0.0004 heneicosanoyl-CoA + 0.0004 heptadecanoyl-CoA + 0.0004 hexacosanoyl-CoA + 0.0004 hexacosenoyl-CoA + 0.0004 lauroyl-CoA + 0.0084 linolenoyl-CoA + 0.1915 linoleoyl-CoA + 0.0133 myristoyl-CoA + 0.0004 nonadecanoyl-CoA + 0.1545 oleoyl-CoA + 0.0219 palmitoleoyl-CoA + 0.222 palmitoyl-CoA + 0.0004 pentadecanoyl-CoA + 0.1498 stearoyl-CoA + 0.0004 tetracosanoyl-CoA + 0.0004 tricosanoyl-CoA + 0.0004 tridecanoyl-CoA  (cytosol) Closed in the default model.

21. MAR00553
   0.0001 (10Z)-heptadecenoyl-CoA + 0.0001 (11Z)-docosenoyl-CoA + 0.0001 (11Z)-eicosenoyl-CoA + 0.0001 (11Z,14Z)-eicosadienoyl-CoA + 0.0001 (11Z,14Z,17Z)-eicosatrienoyl-CoA + 0.0001 (13Z)-docosenoyl-CoA + 0.0001 (13Z)-eicosenoyl-CoA + 0.0001 (13Z)-octadecenoyl-CoA + 0.0001 (13Z,16Z)-docosadienoyl-CoA + 0.0001 (15Z)-tetracosenoyl-CoA + 0.0016 (4Z,7Z,10Z,13Z,16Z)-docosapentaenoyl-CoA + 0.0081 (4Z,7Z,10Z,13Z,16Z,19Z)-docosahexaenoyl-CoA + 0.0001 (5Z,8Z,11Z)-eicosatrienoyl-CoA + 0.0003 (5Z,8Z,11Z,14Z,17Z)-eicosapentaenoyl-CoA + 0.0001 (6Z,9Z)-octadecadienoyl-CoA + 0.0025 (6Z,9Z,12Z,15Z)-octadecatetraenoyl-CoA + 0.0001 (6Z,9Z,12Z,15Z,18Z)-tetracosapentaenoyl-CoA + 0.0001 (6Z,9Z,12Z,15Z,18Z,21Z)-tetracosahexaenoyl-CoA + 0.0001 (7Z)-octadecenoyl-CoA + 0.0001 (7Z)-tetradecenoyl-CoA + 0.0032 (7Z,10Z,13Z,16Z)-docosatetraenoyl-CoA + 0.0018 (7Z,10Z,13Z,16Z,19Z)-docosapentaenoyl-CoA + 0.0001 (8Z,11Z)-eicosadienoyl-CoA + 0.0001 (8Z,11Z,14Z,17Z)-eicosatetraenoyl-CoA + 0.0001 (9E)-octadecenoyl-CoA + 0.0001 (9E)-tetradecenoyl-CoA + 0.0001 (9Z,12Z,15Z,18Z)-tetracosatetraenoyl-CoA + 0.0001 (9Z,12Z,15Z,18Z,21Z)-tetracosapentaenoyl-CoA + 0.0001 10,13,16,19-docosatetraenoyl-CoA + 0.0001 10,13,16-docosatrienoyl-CoA + 0.0001 12,15,18,21-tetracosatetraenoyl-CoA + 0.0001 13,16,19-docosatrienoyl-CoA + 0.0001 5-tetradecenoyl-CoA + 0.0229 7-hexadecenoyl-CoA + 0.0001 9-eicosenoyl-CoA + 0.0001 9-heptadecenoyl-CoA + 0.0521 arachidonyl-CoA + 0.0217 cis-vaccenoyl-CoA + 0.0023 dihomo-gamma-linolenoyl-CoA + 0.0001 docosanoyl-CoA + 0.0001 eicosanoyl-CoA + 0.003 gamma-linolenoyl-CoA + 0.0001 heneicosanoyl-CoA + 0.0001 heptadecanoyl-CoA + 0.0001 hexacosanoyl-CoA + 0.0001 hexacosenoyl-CoA + 0.0001 lauroyl-CoA + 0.0119 linolenoyl-CoA + 0.281 linoleoyl-CoA + 0.0024 myristoyl-CoA + 0.0001 nonadecanoyl-CoA + 0.4226 oleoyl-CoA + 0.0001 palmitoleoyl-CoA + 0.12 palmitoyl-CoA + 0.0001 pentadecanoyl-CoA + 0.0384 stearoyl-CoA + 0.0001 tetracosanoyl-CoA + 0.0001 tricosanoyl-CoA + 0.0001 tridecanoyl-CoA -> acyl-CoA-bile-PC pool  (cytosol)
   Evidence: PMID 3111757 Closed in the default model.

22. cholesterol-ester pool formation and breakdown (MAR10038)
   cholesterol-ester pool -> 0.0004 cholesterol-ester-10,13,16,19-docosa + 0.0004 cholesterol-ester-10,13,16-docosa + 0.0004 cholesterol-ester-10-hepta + 0.0004 cholesterol-ester-11,14,17-eico + 0.0004 cholesterol-ester-11,14-eicosa + 0.0004 cholesterol-ester-11-docose + 0.0004 cholesterol-ester-11-eico + 0.0004 cholesterol-ester-12,15,18,21-tetracosa + 0.0004 cholesterol-ester-13,16,19-doco + 0.0004 cholesterol-ester-13,16-docosa + 0.0004 cholesterol-ester-13-docose + 0.0004 cholesterol-ester-13-eicose + 0.0004 cholesterol-ester-13-octade + 0.0004 cholesterol-ester-15-tetra + 0.0278 cholesterol-ester-4,7,10,13,16,19-doco + 0.0038 cholesterol-ester-4,7,10,13,16-docosa + 0.0116 cholesterol-ester-5,8,11,14,17-eico + 0.0004 cholesterol-ester-5,8,11-eico + 0.0004 cholesterol-ester-5-tetra + 0.0004 cholesterol-ester-6,9,12,15,18,21-tetra + 0.0004 cholesterol-ester-6,9,12,15,18-tetraco + 0.0025 cholesterol-ester-6,9,12,15-octa + 0.0004 cholesterol-ester-6,9-octa + 0.0059 cholesterol-ester-7,10,13,16,19-docosa + 0.0014 cholesterol-ester-7,10,13,16-docosa + 0.0004 cholesterol-ester-7-hexa + 0.0004 cholesterol-ester-7-octade + 0.0004 cholesterol-ester-7-tetrade + 0.0115 cholesterol-ester-8,11,14,17-eico + 0.0004 cholesterol-ester-8,11-eico + 0.0004 cholesterol-ester-9,12,15,18,21-tetra + 0.0004 cholesterol-ester-9,12,15,18-tetraco + 0.0004 cholesterol-ester-9-eicose + 0.0004 cholesterol-ester-9-heptade + 0.0004 cholesterol-ester-9-octa + 0.0004 cholesterol-ester-9-tetrade + 0.1083 cholesterol-ester-arach + 0.025 cholesterol-ester-cis-vac + 0.0215 cholesterol-ester-dihomo-gamma + 0.0004 cholesterol-ester-docosa + 0.0004 cholesterol-ester-eico + 0.0029 cholesterol-ester-gamma-lin + 0.0004 cholesterol-ester-heneico + 0.0004 cholesterol-ester-hepta + 0.0004 cholesterol-ester-hexacosa + 0.0004 cholesterol-ester-hexecose + 0.0004 cholesterol-ester-laur + 0.1915 cholesterol-ester-lin + 0.0084 cholesterol-ester-linolen + 0.0133 cholesterol-ester-myrist + 0.0004 cholesterol-ester-nanode + 0.1545 cholesterol-ester-ol + 0.222 cholesterol-ester-palm + 0.0219 cholesterol-ester-palmn + 0.0004 cholesterol-ester-penta + 0.1498 cholesterol-ester-stea + 0.0004 cholesterol-ester-tetraco + 0.0004 cholesterol-ester-trico + 0.0004 cholesterol-ester-tridec  (endoplasmic reticulum) Closed in the default model.

23. MAR00031
   0.19 1,2-diacylglycerol-LD-TAG pool + 0.0014 1-acyl-PE pool + 0.0024 1-radyl-2-acyl-sn-glycero-3-phosphocholine + 0.0006 2-lysolecithin pool + 0.005 cholesterol + 0.34 cholesterol-ester pool + 0.0008 O-1-alk-1-enyl-2-acyl-sn-glycero-3-phosphoethanolamine + 0.0092 PC-LD pool + 0.0034 PE-LD pool + 0.0016 PI pool + 0.0002 PS-LD pool + 0.0004 SM pool + 0.44 TAG-LD pool + 0.005 fatty acid pool -> lipid droplet  (cytosol)
   Genes: PLIN3 or FITM1 or PLIN2 or PLIN1 or PLIN4 or BSCL2 or CIDEA or FITM2 Closed in the default model.

24. MAR00032
   lipid droplet -> 0.19 1,2-diacylglycerol-LD-TAG pool + 0.0014 1-acyl-PE pool + 0.0024 1-radyl-2-acyl-sn-glycero-3-phosphocholine + 0.0006 2-lysolecithin pool + 0.005 cholesterol + 0.34 cholesterol-ester pool + 0.0008 O-1-alk-1-enyl-2-acyl-sn-glycero-3-phosphoethanolamine + 0.0092 PC-LD pool + 0.0034 PE-LD pool + 0.0016 PI pool + 0.0002 PS-LD pool + 0.0004 SM pool + 0.44 TAG-LD pool + 0.005 fatty acid pool  (cytosol)
   Genes: PRKACA or PRKACB or PRKACG or FABP4 or PPP1CA or PPP1CC or PPP1CB Closed in the default model.

25. Fatty acid pool formation and breakdown (MAR10033)
   fatty acid pool <-> 0.0004 (10Z)-heptadecenoic acid + 0.0004 (11Z,14Z)-eicosadienoic acid + 0.0004 (11Z,14Z,17Z)-eicosatrienoic acid + 0.0004 (13Z)-eicosenoic acid + 0.0004 (13Z)-octadecenoic acid + 0.0004 (13Z,16Z)-docosadienoic acid + 0.0038 (4Z,7Z,10Z,13Z,16Z)-DPA + 0.0004 (6Z,9Z)-octadecadienoic acid + 0.0004 (6Z,9Z,12Z,15Z,18Z)-TPA + 0.0004 (6Z,9Z,12Z,15Z,18Z,21Z)-THA + 0.0004 (7Z)-octadecenoic acid + 0.0004 (7Z)-tetradecenoic acid + 0.0004 (9E)-tetradecenoic acid + 0.0004 (9Z,12Z,15Z,18Z)-TTA + 0.0004 (9Z,12Z,15Z,18Z,21Z)-TPA + 0.0004 10,13,16,19-docosatetraenoic acid + 0.0004 10,13,16-docosatriynoic acid + 0.0004 12,15,18,21-tetracosatetraenoic acid + 0.0004 13,16,19-docosatrienoic acid + 0.0004 7-palmitoleic acid + 0.0004 8,11-eicosadienoic acid + 0.0004 9-eicosenoic acid + 0.0004 9-heptadecylenic acid + 0.0014 adrenic acid + 0.1083 arachidonate + 0.0004 behenic acid + 0.0004 cerotic acid + 0.0004 cis-cetoleic acid + 0.0004 cis-erucic acid + 0.0004 cis-gondoic acid + 0.025 cis-vaccenic acid + 0.0278 DHA + 0.0215 dihomo-gamma-linolenate + 0.0059 DPA + 0.0004 eicosanoate + 0.0004 elaidate + 0.0116 EPA + 0.0029 gamma-linolenate + 0.0004 henicosanoic acid + 0.0004 lauric acid + 0.0004 lignocerate + 0.1915 linoleate + 0.0084 linolenate + 0.0004 margaric acid + 0.0004 mead acid + 0.0133 myristic acid + 0.0004 nervonic acid + 0.0004 nonadecylic acid + 0.1545 oleate + 0.0115 omega-3-arachidonic acid + 0.222 palmitate + 0.0219 palmitolate + 0.0004 pentadecylic acid + 0.0004 physeteric acid + 0.1498 stearate + 0.0025 stearidonic acid + 0.0004 tricosanoic acid + 0.0004 tridecylic acid + 0.0004 ximenic acid  (cytosol)